One subsystem of Achromobacter xylosoxidans GCA_027529815.1 (cristalzucsd/Achromobacter_xylosoxidans), a genome-scale metabolic model of Achromobacter xylosoxidans: 11 reactions and 23 genes.
The model file names no subsystems; reactions are grouped by the subsystem or pathway that their identifiers have in BiGG, VMH, KEGG or MetaCyc, so a group may be only a fragment of its pathway.

1. Fumarate reductase, EC 1.3.99.1
   Fumarate + 2-Demethylmenaquinol 8 -> 2-Demethylmenaquinone 8 + Succinate  (cytoplasm)
   Genes: G_MCZ8401524__46__1 [MCZ8401524.1] or G_MCZ8400803__46__1 [MCZ8400803.1] or G_MCZ8400803__46__1 [MCZ8400803.1]
   MetaNetX MNXR99639

2. Succinyl-CoA synthetase (ADP-forming), EC 6.2.1.5
   ATP + Succinate + CoA <-> ADP + Phosphate + Succinyl-CoA  (cytoplasm)
   Genes: G_MCZ8399904__46__1 [MCZ8399904.1] and G_MCZ8399905__46__1 [MCZ8399905.1]
   Rhea 17664, 17663; KEGG R00405; MetaNetX MNXR104635

3. Fumarase, EC 4.2.1.2
   Fumarate + H2O <-> L-Malate  (cytoplasm)
   Genes: G_MCZ8405630__46__1 [MCZ8405630.1] or G_MCZ8405630__46__1 [MCZ8405630.1] or G_MCZ8405630__46__1 [MCZ8405630.1]
   Rhea 12463, 12461; KEGG R01082; MetaNetX MNXR99705

4. Malate dehydrogenase, EC 1.1.1.37, 1.1.1.299
   NAD+ + L-Malate <-> H+ + Oxaloacetate + NADH  (cytoplasm)
   Genes: G_MCZ8401452__46__1 [MCZ8401452.1] or G_MCZ8400156__46__1 [MCZ8400156.1] or G_MCZ8405702__46__1 [MCZ8405702.1] or G_MCZ8401643__46__1 [MCZ8401643.1]
   Rhea 21432, 21433; KEGG R00342; MetaNetX MNXR101439

5. Citrate synthase, EC 2.3.3.16, 2.3.3.1, 2.3.3.3
   Acetyl-CoA + H2O + Oxaloacetate -> H+ + Citrate + CoA  (cytoplasm)
   Genes: G_MCZ8400149__46__1 [MCZ8400149.1]
   Rhea 16847, 16846; KEGG R00351; MetaNetX MNXR96920

6. Aconitase (half-reaction A, Citrate hydro-lyase), EC 4.2.1.3
   Citrate <-> H2O + Cis-Aconitate  (cytoplasm)
   Genes: G_MCZ8404568__46__1 [MCZ8404568.1] or G_MCZ8404811__46__1 [MCZ8404811.1] or G_MCZ8404174__46__1 [MCZ8404174.1]
   Rhea 10230, 10229; KEGG R01325; MetaNetX MNXR95386

7. Aconitase (half-reaction B, Isocitrate hydro-lyase), EC 4.2.1.3
   H2O + Cis-Aconitate <-> Isocitrate  (cytoplasm)
   Genes: G_MCZ8404568__46__1 [MCZ8404568.1] or G_MCZ8404811__46__1 [MCZ8404811.1] or G_MCZ8404174__46__1 [MCZ8404174.1]
   Rhea 22145, 22144; KEGG R01900; MetaNetX MNXR95387

8. Isocitrate dehydrogenase (NADP), EC 1.1.1.42
   NADP+ + Isocitrate <-> 2-Oxoglutarate + NADPH + CO2  (cytoplasm)
   Genes: G_MCZ8405777__46__1 [MCZ8405777.1] or G_MCZ8402541__46__1 [MCZ8402541.1]
   Rhea 19629, 19630; KEGG R00267; MetaNetX MNXR100781

9. 2-Oxogluterate dehydrogenase, EC 1.2.1.52, 2.3.1.61, 1.8.1.4, 1.2.4.2
   2-Oxoglutarate + NAD+ + CoA -> NADH + CO2 + Succinyl-CoA  (cytoplasm)
   Genes: G_MCZ8400138__46__1 [MCZ8400138.1] or G_MCZ8400137__46__1 [MCZ8400137.1] or (G_MCZ8400136__46__1 [MCZ8400136.1] and G_MCZ8404899__46__1 [MCZ8404899.1] and G_MCZ8404850__46__1 [MCZ8404850.1] and G_MCZ8400899__46__1 [MCZ8400899.1] and G_MCZ8400836__46__1 [MCZ8400836.1])
   Rhea 27789, 27788; KEGG R08549; MetaNetX MNXR95655

10. Malate dehydrogenase (ubiquinone 8 as acceptor)
   L-Malate + Ubiquinone-8 -> Ubiquinol-8 + Oxaloacetate  (cytoplasm)
   Genes: G_MCZ8401166__46__1 [MCZ8401166.1]
   Rhea 29084, 29086; MetaNetX MNXR101440

11. Malate oxidase, EC 1.1.5.4
   O2 + L-Malate -> Hydrogen peroxide + Oxaloacetate  (cytoplasm)
   Genes: G_MCZ8401166__46__1 [MCZ8401166.1]
   Rhea 10513, 10512; KEGG R00360; MetaNetX MNXR101715

Subsystem: Citric Acid Cycle